One subsystem of Campylobacter_jejuni_subsp__jejuni_M129_SEED_model (emmamglass/reconstructor), a genome-scale metabolic model of Campylobacter jejuni: 8 reactions and 6 genes.
The model file names no subsystems; reactions are grouped by the subsystem or pathway that their identifiers have in BiGG, VMH, KEGG or MetaCyc, so a group may be only a fragment of its pathway.

reaction | equation | compartment | EC | gene rule | PMID
D ribulose 5 phosphate formate lyase L 3 4 dihydroxybutan 2 one 4 phosphate forming | D-Ribulose5-phosphate → Formate + H+ + 3-4-dihydroxy-2-butanone4-phosphate | cytosol_0 | 4.1.99.12 | fig|1349827.3.peg.546 and (fig|1349827.3.peg.961 or fig|1349827.3.peg.546) | -
5 amino 6 D ribitylaminouracil butanedionetransferase | 4--1-D-Ribitylamino-5-aminouracil + 3-4-dihydroxy-2-butanone4-phosphate ⇌ 2 H2O + Phosphate + H+ + 6-7-Dimethyl-8--1-D-ribityllumazine | cytosol_0 | 2.5.1.78 | fig|1349827.3.peg.369 | -
6 7 Dimethyl 8 1 D ribityllumazine 6 7 dimethyl 8 1 D ribityllumazine 2 3 butanediyltransferase | H+ + 2 6-7-Dimethyl-8--1-D-ribityllumazine → Riboflavin + 4--1-D-Ribitylamino-5-aminouracil | cytosol_0 | 2.5.1.9 | fig|1349827.3.peg.1269 | -
ATP:riboflavin 5'-phosphotransferase | ATP + Riboflavin ⇌ ADP + FMN + H+ | cytosol_0 | 2.7.1.26 | fig|1349827.3.peg.563 and fig|1349827.3.peg.563 | -
ATP:FMN adenylyltransferase | ATP + FMN → PPi + FAD | cytosol_0 | 2.7.7.2 | fig|1349827.3.peg.563 and fig|1349827.3.peg.563 | -
GTP 7 8 8 9 dihydrolase diphosphate forming | 3 H2O + GTP → PPi + Formate + 3 H+ + 2,5-Diamino-6-(5'-phosphoribosylamino)-4-pyrimidineone | cytosol_0 | 3.5.4.25 | fig|1349827.3.peg.961 or fig|1349827.3.peg.546 | -
2 5 Diamino 6 hydroxy 4 5 phosphoribosylamino pyrimidine 2 aminohydrolase | H2O + H+ + 2,5-Diamino-6-(5'-phosphoribosylamino)-4-pyrimidineone → NH3 + 5-Amino-6--5-phosphoribosylaminouracil | cytosol_0 | 3.5.4.26 | fig|1349827.3.peg.1718 and fig|1349827.3.peg.1718 | -
5-amino-6-(5-phosphoribitylamino)uracil:NADP+ 1'-oxidoreductase | NADP + 5-Amino-6--5-phosphoribitylaminouracil ⇌ NADPH + H+ + 5-Amino-6--5-phosphoribosylaminouracil | cytosol_0 | 1.1.1.193 | fig|1349827.3.peg.1718 or fig|1349827.3.peg.1718 | -

Genes: fig|1349827.3.peg.546, fig|1349827.3.peg.961, fig|1349827.3.peg.563, fig|1349827.3.peg.369, fig|1349827.3.peg.1269, fig|1349827.3.peg.1718

Subsystem: Riboflavin metabolism